Starch and sucrose metabolism in Monodelphis domestica
Subsystem of Path2Models BMID000000140292, a genome-scale metabolic model of Monodelphis domestica. It holds 25 reactions and 36 genes.
The model assigns no subsystems; reactions are grouped by the KEGG pathway of their KEGG reaction, so a group may be only a fragment of its pathway. Arrows are two-way because the pipeline did not curate directions.

1. alpha-D-Glucose 6-phosphate ketol-isomerase (MNXR35757_i), EC 5.3.1.9
   beta-D-fructofuranose 6-phosphate(2-) ⇌ alpha-D-glucose 6-phosphate(2-)  (intracellular)
   Genes: GPI

2. alpha-D-Glucose 1-phosphate 1,6-phosphomutase (MNXR34277_i), EC 5.4.2.10, 5.4.2.2, 5.4.2.5, 5.4.2.6, 5.4.2.8
   alpha-D-glucose 6-phosphate(2-) ⇌ alpha-D-glucose 1-phosphate(2-)  (intracellular)
   Genes: PGM2 or 100027227

3. UTP:alpha-D-glucose-1-phosphate uridylyltransferase (MNXR37123_i), EC 2.7.7.9
   H(+) + diphosphate(3-) + UDP-D-glucose(2-) ⇌ H(+) + UTP (3-) + alpha-D-glucose 1-phosphate(2-)  (intracellular)
   Genes: UGP2

4. UDP-glucose glucophosphohydrolase (MNXR39729_i), EC 3.6.1.45, 3.6.1.8, 3.6.1.9
   H2O + UDP-D-glucose(2-) ⇌ 2 H(+) + UMP(2-) + alpha-D-glucose 1-phosphate(2-)  (intracellular)
   Genes: ENPP3 or ENPP1

5. 3-phospho-D-glyceroyl-phosphate:alpha-D-glucose-1-phosphate 6-phosphotransferase (MNXR33785_i), EC 2.7.1.106
   H(+) + 3-phospho-D-glycerate + alpha-D-glucose 1,6-bisphosphate(4-) ⇌ 3-phosphonato-D-glyceroyl phosphate(4-) + alpha-D-glucose 1-phosphate(2-)  (intracellular)
   Genes: PGM2L1

6. 1,4-alpha-D-Glucan:orthophosphate alpha-D-glucosyltransferase (MNXR59323_i), EC 2.4.1.1
   linear maltodextrin + alpha-D-glucose 1-phosphate(2-) ⇌ starch + phosphate  (intracellular)
   Genes: PYGL or PYGM or PYGB

7. Dextrin 6-alpha-D-glucanohydrolase (MNXR59321_i), EC 3.2.1.33
   linear maltodextrin + alpha-D-glucose ⇌ starch + H2O  (intracellular)
   Genes: AGL

8. 1,4-alpha-D-Glucan glucanohydrolase (MNXR14946_i), EC 3.2.1.1
   starch ⇌ starch + H2O  (intracellular)
   Genes: RNPC3

9. 1,4-alpha-D-Glucan glucohydrolase (MNXR14893_i), EC 3.2.1.10, 3.2.1.3
   starch + H2O ⇌ starch + alpha-D-glucose  (intracellular)
   Genes: MGAM or SI

10. ATP:alpha-D-glucose 6-phosphotransferase (MNXR14890_i), EC 2.7.1.1, 2.7.1.2
   H(+) + alpha-D-glucose 6-phosphate(2-) + ADP ⇌ ATP + alpha-D-glucose  (intracellular)
   Genes: GCK or LOC100015984 or HK1 or HK3 or HK2 or G6PC1 or ADPGK or G6PC2

11. alpha-D-Glucose 6-phosphate phosphohydrolase (MNXR14892_i), EC 3.1.3.9
   H2O + alpha-D-glucose 6-phosphate(2-) ⇌ phosphate + alpha-D-glucose  (intracellular)
   Genes: G6PC1 or G6PC2 or LOC100015984 or ADPGK or GCK or HK1 or HK3 or HK2

12. sucrose alpha-glucohydrolase (MNXR11052_i), EC 3.2.1.20, 3.2.1.21, 3.2.1.22, 3.2.1.26, 3.2.1.48
   sucrose + H2O ⇌ beta-D-fructofuranose + alpha-D-glucose  (intracellular)
   Genes: MGAM or GANC or LOC100028995 or GAA or SI or GCK

13. D-Glucoside glucohydrolase (MNXR59493_i), EC 3.2.1.21
   H2O + D-glucoside ⇌ a primary alcohol + alpha-D-glucose  (intracellular)
   Genes: LOC100013732

14. beta-D-glucuronoside glucuronosohydrolase (MNXR59258_i), EC 3.2.1.31
   acceptor beta-D-glucuronoside + H2O ⇌ D-glucopyranuronate + a primary alcohol  (intracellular)
   Genes: GUSB or KL

15. UDPglucuronate beta-D-glucuronosyltransferase (acceptor-unspecific) (MNXR59247_i), EC 2.4.1.17
   acceptor beta-D-glucuronoside + UDP ⇌ a primary alcohol + UDP-alpha-D-glucuronate(3-)  (intracellular)
   Genes: LOC100010818 or LOC100025642

16. UDP-glucose:NAD+ 6-oxidoreductase (MNXR24865_i), EC 1.1.1.22
   H2O + UDP-D-glucose(2-) + 2 NAD(+) ⇌ 3 H(+) + 2 NADH(2-) + UDP-alpha-D-glucuronate(3-)  (intracellular)
   Genes: LOC100010848 or UGDH

17. UDP-D-glucuronate carboxy-lyase (UDP-D-xylose-forming) (MNXR5232_i), EC 4.1.1.35
   H(+) + UDP-alpha-D-glucuronate(3-) ⇌ CO(2) + UDP-alpha-D-xylose  (intracellular)
   Genes: UXS1

18. maltose glucohydrolase (MNXR14508_i), EC 3.2.1.20
   maltose + H2O ⇌ 2 alpha-D-glucose  (intracellular)
   Genes: MGAM or GANC or LOC100028995 or GAA or AGL

19. Isomaltose 6-alpha-D-glucanohydrolase (MNXR58100_i), EC 3.2.1.10, 3.2.1.21
   H2O + isomaltose ⇌ D-glucopyranose + alpha-D-glucose  (intracellular)
   Genes: SI

20. alpha,alpha-trehalose glucohydrolase (MNXR5123_i), EC 3.2.1.28
   alpha,alpha-trehalose + H2O ⇌ 2 D-glucopyranose  (intracellular)
   Genes: TREH

21. 1,4-alpha-D-Glucan:1,4-alpha-D-glucan 4-alpha-D-glycosyltransferase (MNXR59801_i), EC 2.4.1.25
   maltose ⇌ D-glucopyranose + linear maltodextrin  (intracellular)
   Genes: AGL or MGAM or GANC or LOC100028995 or GAA

22. UDP-glucose:glycogen 4-alpha-D-glucosyltransferase (MNXR59130_i), EC 2.4.1.11
   UDP + linear maltodextrin ⇌ UDP-D-glucose(2-) + linear maltodextrin  (intracellular)
   Genes: GYS2 or GYS1

23. ATP:D-fructose 6-phosphotransferase (MNXR35952_i), EC 2.7.1.1, 2.7.1.4
   H(+) + ADP + beta-D-fructofuranose 6-phosphate(2-) ⇌ beta-D-fructofuranose + ATP  (intracellular)
   Genes: LOC100015984 or HK1 or HK3 or HK2

24. cellobiose glucohydrolase (MNXR14507_i), EC 3.2.1.21
   H2O + cellobiose ⇌ 2 beta-D-glucose  (intracellular)
   Genes: LOC100013732

25. 1,4-beta-D-Glucan glucohydrolase (MNXR35780_i), EC 3.2.1.21
   H2O + Cellulose ⇌ beta-D-glucose + Cellulose  (intracellular)
   Genes: LOC100013732